Path2Models BMID000000141723: Aminoacyl-tRNA biosynthesis
Organism: Neisseria gonorrhoeae (strain NCCP11945)
25 reactions and 48 genes.
The model assigns no subsystems; reactions are grouped by the KEGG pathway of their KEGG reaction, so a group may be only a fragment of its pathway. Arrows are two-way because the pipeline did not curate directions.

1. 10-Formyltetrahydrofolate:L-methionyl-tRNA N-formyltransferase (MNXR55425_i), EC 2.1.2.9
   (6S)-5,6,7,8-tetrahydrofolate + N-formylmethionyl-tRNA(fMet) <=> 10-formyltetrahydrofolate(2-) + Met-tRNA(Met)  (intracellular)
   Genes: NGK_2398
   KEGG R03940

2. L-Methionine:tRNAMet ligase (AMP-forming) (MNXR48613_i), EC 6.1.1.10
   H(+) + diphosphate(3-) + AMP + Met-tRNA(Met) <=> ATP + L-methionine zwitterion + tRNA(Met)  (intracellular)
   Genes: NGK_2189 or MetaCyc_GJ73_2237_MONOMER
   KEGG R03659

3. L-Cysteine:tRNA(Cys) ligase (AMP-forming) (MNXR55176_i), EC 6.1.1.16
   H(+) + ATP + L-cysteine zwitterion + tRNA(Cys) <=> diphosphate(3-) + AMP + L-cysteinyl-tRNA(Cys)  (intracellular)
   Genes: NGK_2247
   KEGG R03650

4. L-glutamate:tRNA(Glu) ligase (AMP-forming) (MNXR48752_i), EC 6.1.1.17, 6.1.1.24
   ATP + L-glutamate + tRNA(Glu) <=> diphosphate(3-) + AMP + L-glutamyl-tRNA(Glu)  (intracellular)
   Genes: NGK_2326 or MetaCyc_GJ73_2378_MONOMER
   KEGG R05578

5. Glu-tRNA(Gln):L-glutamine amido-ligase(ADP-forming) (MNXR59559_i), EC 6.3.5.7
   H2O + ATP + L-glutamine zwitterion + L-glutamyl-tRNA(Glu) <=> 2 H(+) + ADP + L-glutamate + Gln-tRNA(Gln) + phosphate  (intracellular)
   Genes: NGK_1244 or NGK_1245 or NGK_1247 or MetaCyc_GJ73_1268_MONOMER or MetaCyc_GJ73_1269_MONOMER or MetaCyc_GJ73_1271_MONOMER
   KEGG R03905

6. L-Glutamine:tRNA(Gln) ligase (AMP-forming) (MNXR35885_i), EC 6.1.1.18
   H(+) + diphosphate(3-) + AMP + Gln-tRNA(Gln) <=> ATP + L-glutamine zwitterion + tRNA(Gln)  (intracellular)
   Genes: NGK_0294 or MetaCyc_GJ73_303_MONOMER
   KEGG R03652

7. Asp-tRNA(Asn):L-glutamine amido-ligase (ADP-forming) (MNXR36000_i), EC 6.3.5.6
   H2O + ATP + L-glutamine zwitterion + L-aspartyl-tRNA(Asn) <=> 2 H(+) + ADP + L-glutamate + Asn-tRNA(Asn) + phosphate  (intracellular)
   Genes: NGK_1244 or NGK_1245 or NGK_1247
   KEGG R04212

8. L-Asparagine:tRNA(Asn) ligase (AMP-forming) (MNXR48605_i), EC 6.1.1.22
   H(+) + diphosphate(3-) + AMP + Asn-tRNA(Asn) <=> L-asparagine zwitterion + ATP + tRNA(Asn)  (intracellular)
   KEGG R03648

9. L-Glutamate:tRNA(Gln) ligase (AMP-forming) (MNXR59509_i), EC 6.1.1.24
   H(+) + ATP + tRNA(Gln) + L-glutamate <=> diphosphate(3-) + AMP + L-glutamyl-tRNA(Glu)  (intracellular)
   Genes: MetaCyc_GJ73_2378_MONOMER
   KEGG R03651

10. L-Isoleucine:tRNA(Ile) ligase (AMP-forming) (MNXR48610_i), EC 6.1.1.5
   H(+) + diphosphate(3-) + AMP + L-isoleucyl-tRNA(Ile) <=> L-isoleucine zwitterion + ATP + tRNA(Ile)  (intracellular)
   Genes: NGK_0100 or MetaCyc_GJ73_102_MONOMER
   KEGG R03656

11. L-Histidine:tRNA(His) ligase (AMP-forming) (MNXR48609_i), EC 6.1.1.21
   H(+) + diphosphate(3-) + AMP + L-histidyl-tRNA(His) <=> L-histidine zwitterion + ATP + tRNA(His)  (intracellular)
   Genes: NGK_0594 or MetaCyc_GJ73_608_MONOMER
   KEGG R03655

12. L-Phenylalanine:tRNA(Ala) ligase (AMP-forming) (MNXR48614_i), EC 6.1.1.20
   H(+) + diphosphate(3-) + AMP + L-phenylalanyl-tRNA(Phe) <=> ATP + tRNA(Phe) + L-phenylalanine  (intracellular)
   Genes: NGK_0448 or NGK_0453 or MetaCyc_GJ73_460_MONOMER or MetaCyc_GJ73_465_MONOMER
   KEGG R03660

13. L-Arginine:tRNA(Arg) ligase (AMP-forming) (MNXR48603_i), EC 6.1.1.19
   2 H(+) + diphosphate(3-) + AMP + Arg-tRNA(Arg) <=> ATP + L-argininium(1+) + tRNA(Arg)  (intracellular)
   Genes: NGK_0832 or MetaCyc_GJ73_854_MONOMER
   KEGG R03646

14. glycine:tRNA(Gly) ligase (AMP-forming) (MNXR48608_i), EC 6.1.1.14
   H(+) + diphosphate(3-) + AMP + glycyl-tRNA(Gly) <=> glycine + ATP + tRNA(Gly)  (intracellular)
   Genes: NGK_2628 or NGK_2629 or MetaCyc_GJ73_2701_MONOMER or MetaCyc_GJ73_2702_MONOMER
   KEGG R03654

15. L-Aspartate:tRNA(Asp) ligase (AMP-forming) (MNXR55086_i), EC 6.1.1.12, 6.1.1.23
   ATP + L-aspartate(1-) + tRNA(Asp) <=> diphosphate(3-) + AMP + L-aspartyl-tRNA(Asn)  (intracellular)
   Genes: NGK_1761 or MetaCyc_GJ73_1794_MONOMER
   KEGG R05577

16. L-Serine:tRNA(Ser) ligase (AMP-forming) (MNXR48615_i), EC 6.1.1.11
   H(+) + diphosphate(3-) + AMP + L-seryl-tRNA(Ser) <=> ATP + L-serine + tRNA(Ser)  (intracellular)
   Genes: NGK_1560 or MetaCyc_GJ73_1591_MONOMER
   KEGG R03662

17. L-serine:tRNASec ligase (AMP-forming) (MNXR60695_i), EC 6.1.1.11
   H(+) + ATP + L-serine + tRNA(Sec) <=> diphosphate(3-) + AMP + L-seryl-tRNA(Sec)  (intracellular)
   Genes: NGK_1560 or MetaCyc_GJ73_1591_MONOMER
   KEGG R08218

18. L-Valine:tRNAVal ligase (AMP-forming) (MNXR50045_i), EC 6.1.1.9
   H(+) + diphosphate(3-) + AMP + L-valyl-tRNA(Val) <=> L-valine zwitterion + ATP + tRNA(Val)  (intracellular)
   Genes: NGK_2464 or MetaCyc_GJ73_2532_MONOMER
   KEGG R03665

19. L-Alanine:tRNA(Ala) ligase (AMP-forming) (MNXR39686_i), EC 6.1.1.7
   H(+) + diphosphate(3-) + AMP + Ala-tRNA(Ala) <=> ATP + L-alanine zwitterion + tRNA(Ala)  (intracellular)
   Genes: NGK_0251 or MetaCyc_GJ73_254_MONOMER
   KEGG R03038

20. L-Lysine:tRNALys ligase (AMP-forming) (MNXR55679_i), EC 6.1.1.6
   H(+) + ATP + L-lysinium(1+) + MNXM95609 <=> diphosphate(3-) + AMP + L-lysyl-tRNA(Lys)  (intracellular)
   Genes: NGK_1717 or MetaCyc_GJ73_1749_MONOMER
   KEGG R03658

21. L-Leucine:tRNA(Leu) ligase (AMP-forming) (MNXR48611_i), EC 6.1.1.4
   H(+) + diphosphate(3-) + AMP + Leu-tRNA(Leu) <=> L-leucine zwitterion + ATP + tRNA(Leu)  (intracellular)
   Genes: NGK_0009 or MetaCyc_GJ73_9_MONOMER
   KEGG R03657

22. L-Threonine:tRNA(Thr) ligase (AMP-forming) (MNXR48616_i), EC 6.1.1.3
   H(+) + diphosphate(3-) + AMP + L-threonyl-tRNA(Thr) <=> L-threonine zwitterion + ATP + tRNA(Thr)  (intracellular)
   Genes: NGK_0443 or MetaCyc_GJ73_455_MONOMER
   KEGG R03663

23. L-Tryptophan -tRNA(Trp) ligase (AMP-forming) (MNXR48617_i), EC 6.1.1.2
   H(+) + diphosphate(3-) + AMP + L-tryptophyl-tRNA(Trp) <=> ATP + tRNA(Trp) + L-tryptophan zwitterion  (intracellular)
   Genes: NGK_0741 or MetaCyc_GJ73_760_MONOMER
   KEGG R03664

24. L-Tyrosine:tRNA(Tyr) ligase (AMP-forming) (MNXR39679_i), EC 6.1.1.1
   H(+) + diphosphate(3-) + AMP + L-tyrosyl-tRNA(Tyr) <=> ATP + L-tyrosine zwitterion + tRNA(Tyr)  (intracellular)
   Genes: NGK_0091 or MetaCyc_GJ73_93_MONOMER
   KEGG R02918

25. L-proline:tRNA(Pro) ligase (AMP-forming) (MNXR39691_i), EC 6.1.1.15
   H(+) + diphosphate(3-) + AMP + L-prolyl-tRNA(Pro) <=> L-proline + ATP + tRNA(Pro)  (intracellular)
   Genes: NGK_1358 or MetaCyc_GJ73_1382_MONOMER
   KEGG R03661